One subsystem of KBase model GCF_000013045.1, a genome-scale metabolic model of Salinibacter ruber DSM 13855: 4 reactions and 5 genes.
The model file names no subsystems; reactions are grouped by the subsystem or pathway that their identifiers have in BiGG, VMH, KEGG or MetaCyc, so a group may be only a fragment of its pathway.

1. 3-Hydroxy-L-kynurenine hydrolase, EC 3.7.1.3
   H2O + 3-Hydroxy-L-kynurenine → L-Alanine + H+ + 3-Hydroxyanthranilate  (cytosol)
   Genes: SRU_1417
   KEGG R02668

2. L-tryptophan indole-lyase (deaminating; pyruvate-forming), EC 4.1.99.1
   H2O + L-Tryptophan → NH3 + Pyruvate + indol  (cytosol)
   Genes: SRU_1708
   KEGG R00673

3. N-Formyl-L-kynurenine amidohydrolase, EC 3.5.1.9
   H2O + N-Formylkynurenine ⇌ Formate + H+ + L-Kynurenine  (cytosol)
   Genes: SRU_1503
   KEGG R01959

4. Indole-3-acetamide amidohydrolase, EC 3.5.1.4
   H2O + Indole-3-acetamide → NH3 + Indoleacetate  (cytosol)
   Genes: SRU_1925 and SRU_1513
   KEGG R03096

Subsystem: Tryptophan metabolism